KBase model GCF_000145035.1: Amino sugar and nucleotide sugar metabolism
Organism: Butyrivibrio proteoclasticus B316
13 reactions and 22 genes.
The model file names no subsystems; reactions are grouped by the subsystem or pathway that their identifiers have in BiGG, VMH, KEGG or MetaCyc, so a group may be only a fragment of its pathway.

1. N-Acetyl-D-glucosamine-6-phosphate amidohydrolase (rxn01484_c0), EC 3.5.1.25
   H2O + N-Acetyl-D-glucosamine 6-phosphate ⇌ Acetate + D-Glucosamine phosphate  (cytosol)
   Genes: BPR_RS13405

2. D-glucosamine-6-phosphate aminohydrolase (ketol isomerizing) (rxn00552_c0), EC 3.5.99.6
   H2O + D-Glucosamine phosphate → NH3 + D-fructose-6-phosphate  (cytosol)
   Genes: BPR_RS15185

3. D-Glucosamine 1-phosphate 1,6-phosphomutase (rxn01485_c0), EC 5.4.2.10
   D-Glucosamine1-phosphate ⇌ D-Glucosamine phosphate  (cytosol)
   Genes: BPR_RS02825 and BPR_RS13125

4. UDP-N-acetylmuramate:NADP+ oxidoreductase (rxn02285_c0), EC 1.1.1.158, 1.3.1.98
   NADP + UDP-MurNAc ⇌ NADPH + H+ + UDP-N-acetylglucosamine enolpyruvate  (cytosol)
   Genes: BPR_RS00560

5. Phosphoenolpyruvate:UDP-N-acetyl-D-glucosamine 1-carboxyvinyl-transferase (rxn00461_c0), EC 2.5.1.7
   UDP-N-acetylglucosamine + Phosphoenolpyruvate ⇌ Phosphate + UDP-N-acetylglucosamine enolpyruvate  (cytosol)
   Genes: BPR_RS02870

6. chitobiose N-acetylglucosaminohydrolase (rxn00016_c0), EC 3.2.1.52
   H2O + Chitobiose → 2 N-Acetyl-D-glucosamine  (cytosol)
   Genes: BPR_RS16100 and BPR_RS09095 and BPR_RS04685

7. Acetyl-CoA:D-glucosamine-1-phosphate N-acetyltransferase (rxn03638_c0), EC 2.3.1.157
   Acetyl-CoA + D-Glucosamine1-phosphate → CoA + H+ + N-Acetyl-D-glucosamine1-phosphate  (cytosol)
   Genes: BPR_RS08440

8. UTP:N-acetyl-alpha-D-glucosamine-1-phosphate uridylyltransferase (rxn00293_c0), EC 2.7.7.23
   UTP + N-Acetyl-D-glucosamine1-phosphate ⇌ PPi + UDP-N-acetylglucosamine  (cytosol)
   Genes: BPR_RS08440 or BPR_RS01005

9. UDP-N-acetyl-D-glucosamine 2-epimerase (rxn00292_c0), EC 3.2.1.183, 5.1.3.14
   H2O + UDP-N-acetylglucosamine → UDP + N-Acetyl-D-mannosamine  (cytosol)
   Genes: BPR_RS02215 and BPR_RS01800

10. phosphoenolpyruvate:N-acetyl-D-mannosamine C-(1-carboxyvinyl)transferase (phosphate-hydrolysing, 2-carboxy-2-oxoethyl-forming) (rxn01316_c0), EC 2.5.1.56, 4.1.3.19
   H2O + Phosphoenolpyruvate + N-Acetyl-D-mannosamine → Phosphate + Neu5Ac  (cytosol)
   Genes: BPR_RS12995 and BPR_RS02210

11. CTP:N-acetylneuraminate cytidylyltransferase (rxn00827_c0), EC 2.7.7.43
   CTP + Neu5Ac → PPi + H+ + CMP-N-acetylneuraminate  (cytosol)
   Genes: BPR_RS12980 and BPR_RS12990

12. UDP-N-acetyl-D-glucosamine 4-epimerase (rxn00295_c0), EC 5.1.3.2, 5.1.3.7
   UDP-N-acetylglucosamine ⇌ UDP-N-acetyl-D-galactosamine  (cytosol)
   Genes: BPR_RS12885 and BPR_RS11680 and BPR_RS01010 and BPR_RS02050 and BPR_RS00805

13. UDP-N-acetyl-D-glucosamine 2-epimerase (rxn00297_c0), EC 5.1.3.14
   UDP-N-acetylglucosamine ⇌ UDP-N-acetyl-D-mannosamine  (cytosol)
   Genes: BPR_RS02215 and BPR_RS01800

Genes: BPR_RS12980, BPR_RS12990, BPR_RS02215, BPR_RS01800, BPR_RS12885, BPR_RS11680, BPR_RS01010, BPR_RS02050, BPR_RS00805, BPR_RS13405, BPR_RS12995, BPR_RS02210, BPR_RS15185, BPR_RS00560, BPR_RS02870, BPR_RS16100, BPR_RS09095, BPR_RS04685, BPR_RS08440, BPR_RS02825, BPR_RS13125, BPR_RS01005